Path2Models BMID000000141968: Aminobenzoate degradation
Organism: Rahnella aquatilis HX2
9 reactions and 11 genes.
The model assigns no subsystems; reactions are grouped by the KEGG pathway of their KEGG reaction, so a group may be only a fragment of its pathway. Arrows are two-way because the pipeline did not curate directions.

1. (S)-3-Hydroxybutanoyl-CoA hydro-lyase, EC 4.2.1.-, 4.2.1.116, 4.2.1.17, 4.2.1.55
   H2O + crotonoyl-CoA(4-) <-> (S)-3-hydroxybutanoyl-CoA(4-)  (intracellular)
   Genes: Q7S_05775 or Q7S_11935 or Q7S_21080

2. 4-Nitrophenyl phosphate phosphohydrolase, EC 3.1.3.1, 3.1.3.2, 3.1.3.41
   H2O + 4-nitrophenyl phosphate <-> H(+) + 4-nitrophenolate + phosphate  (intracellular)
   Genes: Q7S_09955 or Q7S_02715 or Q7S_15640 or Q7S_22866

3. Benzoyl phosphate phosphohydrolase, EC 3.6.1.7
   H2O + Benzoyl phosphate <-> 2 H(+) + benzoate + phosphate  (intracellular)
   Genes: Q7S_07550

4. (S)-2-hydroxy-2-phenylacetate:acceptor 2-oxidoreductase, EC 1.1.99.31
   (S)-mandelate + flavin mononucleotide <-> FMNH2 + phenylglyoxylate  (intracellular)
   Genes: Q7S_10965

5. R04160, EC 1.1.99.31
   (S)-4-hydroxymandelate + an oxidized electron acceptor <-> 4-hydroxyphenylglyoxylate + AH2  (intracellular)
   Genes: Q7S_10965

6. Gallate:oxygen 4,5-oxidoreductase (decyclizing), EC 1.13.11.57, 1.13.11.8
   2 H(+) + (1E)-4-oxobut-1-ene-1,2,4-tricarboxylate <-> dioxygen + gallate  (intracellular)
   Genes: Q7S_13255

7. vanillate:oxygen oxidoreductase (demethylating), EC 1.14.13.82
   H2O + 3,4-dihydroxybenzoate + formaldehyde + NAD(+) <-> H(+) + NADH(2-) + dioxygen + vanillate  (intracellular)
   Genes: Q7S_09280

8. R07668, EC 2.1.1.-
   H(+) + cob(I)alamin + vanillate <-> 3,4-dihydroxybenzoate + Methylcobalamin  (intracellular)
   Genes: Q7S_09280

9. RXN-2.c, EC 2.1.1.-
   3,4-dihydroxybenzoate + 5-methyltetrahydrofolate(2-) <-> (6S)-5,6,7,8-tetrahydrofolate + vanillate  (intracellular)
   Genes: Q7S_09280

Genes: Q7S_05775, Q7S_11935, Q7S_21080, Q7S_09955, Q7S_02715, Q7S_15640, Q7S_22866, Q7S_09280, Q7S_07550, Q7S_10965, Q7S_13255